Selenoamino acid metabolism in Bacillus cereus AH676
Subsystem of AGORA2 Bacillus cereus AH676, a genome-scale metabolic model of Bacillus cereus AH676, version 2.01. It holds 4 reactions and 20 genes.

reaction | equation | compartment | EC | gene rule | PMID
Se-Adenosylselenohomocysteine Hydrolase | H2O + Se-Adenosylselenohomocysteine → Adenosine + Selenohomocysteine | cytosol | 3.3.1.1 | BCERE0027_RS28990 or WP_033686894.1 or BCERE0027_RS07790 or WP_000589748.1 or BCERE0027_RS01530 or WP_000184439.1 or WP_033666292.1 or BCERE0027_RS14905 or WP_000806320.1 or WP_001007286.1 or WP_000798724.1 or BCERE0027_RS19610 or WP_000844912.1 | -
Selanocystathionine Beta-Synthase | Selenohomocysteine + L-serine → H2O + Selenocystathionine | cytosol | 4.2.1.22 | BCERE0027_RS20450 | -
Selenophosphate Synthase | ATP + H2O + Selenide → AMP + phosphate + Selenophosphate | cytosol | 2.7.9.3 | WP_000637560.1 | -
selenocysteine synthase | Selenophosphate + L-Seryl-tRNA(Sec) → H+ + phosphate + L-Selenocysteinyl-tRNA(Sec) | cytosol | 2.9.1.1 | BCERE0027_RS16495 or WP_000975492.1 or BCERE0027_RS23325 or WP_000976874.1 or WP_000820345.1 | -